A KEGG organism pathway
Organism: Glaesserella parasuis SH03 (Prokaryotes > Bacteria > other Gammaproteobacteria > Glaesserella)
Genes are placed on KEGG's reference pathway by orthology. The organism may not use every step.

Reaction sequence 1
(1) Oxaloacetate => Phosphoenolpyruvate. ATP + Oxaloacetate <=> ADP + Phosphoenolpyruvate + CO2 (R00341, EC 4.1.1.49). Catalysed by phosphoenolpyruvate carboxykinase (ATP): JL26_02560.
(2) Phosphoenolpyruvate <=> 2-Phospho-D-glycerate. 2-Phospho-D-glycerate <=> Phosphoenolpyruvate + H2O (R00658, EC 4.2.1.11). Catalysed by enolase 1/2/3: eno (JL26_06450).
(3) 2-Phospho-D-glycerate <=> 3-Phospho-D-glycerate (R01518, EC 5.4.2.11). Catalysed by 2,3-bisphosphoglycerate-dependent phosphoglycerate mutase: gpmA (JL26_01705).
(4) 3-Phospho-D-glycerate <=> 3-Phospho-D-glyceroyl phosphate. ATP + 3-Phospho-D-glycerate <=> ADP + 3-Phospho-D-glyceroyl phosphate (R01512, EC 2.7.2.3). Catalysed by phosphoglycerate kinase: JL26_06950.
(5) 3-Phospho-D-glyceroyl phosphate <=> D-Glyceraldehyde 3-phosphate. D-Glyceraldehyde 3-phosphate + Orthophosphate + NAD+ <=> 3-Phospho-D-glyceroyl phosphate + NADH + H+ (R01061, EC 1.2.1.12). Catalysed by glyceraldehyde 3-phosphate dehydrogenase (phosphorylating): JL26_06115.
(6) D-Glyceraldehyde 3-phosphate <=> Glycerone phosphate (R01015, EC 5.3.1.1). Catalysed by triosephosphate isomerase (TIM): JL26_10215.
(7) Glycerone phosphate + D-Glyceraldehyde 3-phosphate <=> D-Fructose 1,6-bisphosphate. D-Fructose 1,6-bisphosphate <=> Glycerone phosphate + D-Glyceraldehyde 3-phosphate (R01068, EC 4.1.2.13). Catalysed by fructose-bisphosphate aldolase, class II: JL26_06945.
(8) D-Fructose 1,6-bisphosphate => D-Fructose 6-phosphate. D-Fructose 1,6-bisphosphate + H2O <=> D-Fructose 6-phosphate + Orthophosphate (R00762, EC 3.1.3.11). Catalysed by fructose-1,6-bisphosphatase II: JL26_04700; fructose-1,6-bisphosphatase I: JL26_11375.

Reaction sequence 2
(1) Pyruvate + Thiamin diphosphate => 2-(alpha-Hydroxyethyl)thiamine diphosphate. Pyruvate + Thiamin diphosphate <=> 2-(alpha-Hydroxyethyl)thiamine diphosphate + CO2 (R00014, EC 1.2.4.1). Catalysed by pyruvate dehydrogenase E1 component: aceE (JL26_03390).
(2) 2-(alpha-Hydroxyethyl)thiamine diphosphate + Enzyme N6-(lipoyl)lysine <=> [Dihydrolipoyllysine-residue acetyltransferase] S-acetyldihydrolipoyllysine + Thiamin diphosphate (R03270, EC 1.2.4.1). Catalysed by pyruvate dehydrogenase E1 component: aceE.
(3) [Dihydrolipoyllysine-residue acetyltransferase] S-acetyldihydrolipoyllysine <=> Acetyl-CoA + Enzyme N6-(dihydrolipoyl)lysine. Acetyl-CoA + Enzyme N6-(dihydrolipoyl)lysine <=> CoA + [Dihydrolipoyllysine-residue acetyltransferase] S-acetyldihydrolipoyllysine (R02569, EC 2.3.1.12). Catalysed by pyruvate dehydrogenase E2 component (dihydrolipoyllysine-residue acetyltransferase): aceF (JL26_03395).
Alternative to steps 1-3: Pyruvate => Acetyl-CoA. Pyruvate + CoA + NAD+ <=> Acetyl-CoA + CO2 + NADH + H+ (R00209, EC 1.2.1.104). Catalysed by pyruvate dehydrogenase E1 component: aceE; dihydrolipoyl dehydrogenase: JL26_03400; pyruvate dehydrogenase E2 component (dihydrolipoyllysine-residue acetyltransferase): aceF.
(4) Enzyme N6-(dihydrolipoyl)lysine <=> Enzyme N6-(lipoyl)lysine. Enzyme N6-(dihydrolipoyl)lysine + NAD+ <=> Enzyme N6-(lipoyl)lysine + NADH + H+ (R07618, EC 1.8.1.4). Catalysed by dihydrolipoyl dehydrogenase: JL26_03400.

Reaction sequence 3 (genes listed for only part of it)
(1) alpha-D-Glucose => alpha-D-Glucose 6-phosphate. Reaction R01786 or R02189 or R09085. No gene is listed for this step.
(2) alpha-D-Glucose 6-phosphate <=> D-Fructose 6-phosphate (R13199, EC 5.3.1.9). Catalysed by glucose-6-phosphate isomerase: JL26_11495.
(3) D-Fructose 6-phosphate => D-Fructose 1,6-bisphosphate. ATP + D-Fructose 6-phosphate <=> ADP + D-Fructose 1,6-bisphosphate (R00756, EC 2.7.1.11). Catalysed by 6-phosphofructokinase 1: JL26_06680.
(4) D-Fructose 1,6-bisphosphate <=> Glycerone phosphate + D-Glyceraldehyde 3-phosphate. Reaction R01068 (JL26_06945), as in step 7 of reaction sequence 1.
(5) Glycerone phosphate <=> D-Glyceraldehyde 3-phosphate. Reaction R01015 (JL26_10215), as in step 6 of reaction sequence 1.
(6) D-Glyceraldehyde 3-phosphate <=> 3-Phospho-D-glyceroyl phosphate. Reaction R01061 (JL26_06115), as in step 5 of reaction sequence 1.
(7) 3-Phospho-D-glyceroyl phosphate <=> 3-Phospho-D-glycerate. Reaction R01512 (JL26_06950), as in step 4 of reaction sequence 1.
(8) 3-Phospho-D-glycerate <=> 2-Phospho-D-glycerate. Reaction R01518 (gpmA), as in step 3 of reaction sequence 1.
(9) 2-Phospho-D-glycerate <=> Phosphoenolpyruvate. Reaction R00658 (eno), as in step 2 of reaction sequence 1.
(10) Phosphoenolpyruvate => Pyruvate. ATP + Pyruvate <=> ADP + Phosphoenolpyruvate (R00200, EC 2.7.1.40). Catalysed by pyruvate kinase: JL26_06710.

Further reactions
alpha-D-Glucose <=> beta-D-Glucose (R01602, EC 5.1.3.3). Catalysed by aldose 1-epimerase: JL26_09915.
alpha-D-Glucose 6-phosphate <=> beta-D-Glucose 6-phosphate (R02739, EC 5.1.3.15, 5.3.1.9). Catalysed by glucose-6-phosphate 1-epimerase: JL26_02140; glucose-6-phosphate isomerase: JL26_11495.
alpha-D-Glucose 6-phosphate <=> beta-D-Fructose 6-phosphate (R02740, EC 5.3.1.9). Catalysed by glucose-6-phosphate isomerase: JL26_11495.
D-Glucose => alpha-D-Glucose 6-phosphate. Protein N(pi)-phospho-L-histidine + D-Glucose <=> Protein histidine + alpha-D-Glucose 6-phosphate (R02738, EC 2.7.1.199). Catalysed by sugar PTS system EIIA component: JL26_01635.
Salicin => Salicin 6-phosphate. Protein N(pi)-phospho-L-histidine + Salicin <=> Protein histidine + Salicin 6-phosphate (R04394, EC 2.7.1.-). Catalysed by sugar PTS system EIIA component: JL26_01635.
Arbutin => Arbutin 6-phosphate. Protein N(pi)-phospho-L-histidine + Arbutin <=> Protein histidine + Arbutin 6-phosphate (R05132, EC 2.7.1.-). Catalysed by sugar PTS system EIIA component: JL26_01635.

The pathway described above: Glycolysis / Gluconeogenesis - Glaesserella parasuis SH03
KEGG pathway hpas00010
Class: Metabolism > Carbohydrate metabolism

Modules complete in this genome
Glycolysis, core module involving three-carbon compounds (M00002)
Gluconeogenesis, oxaloacetate => fructose-6P (M00003)
Pyruvate oxidation, pyruvate => acetyl-CoA (M00307)
